# Triacylglycerol Degradation TG(18:3(6Z,9Z,12Z)/20:1(13Z)/18:0) (SMP0013297, PW014161)

Organism: Arabidopsis thaliana
Category: Metabolite Pathway / Metabolic

## Description
In higher plants, the primary seed storage reserve is triacylglycerol rather than carbohydrates. Thus, triacylglycerol degradation is an important pathway from which plants obtain energy for growth. First, triacylglycerol lipase, an enzyme localized to the oil body (storage vacuole) membrane, catalyzes the conversion of a triglyceride into a 1,2-diglyceride. Second, the predicted enzyme diglyceride lipase (coloured orange in the image) is theorized to catalyze the conversion of a 1,2-diglyceride iinto a 2-acylglycerol. Third, a 2-acylglycerol is spontaneously converted into a 1-monoglyceride. Fourth, acylhydrolase catalyzes the conversion of a 1-monoglyceride into glycerol. Fifth, glycerol kinase catalyzes the conversion of glycerol into glycerol 3-phosphate. Sixth, glycerol-3-phosphate dehydrogenase (coloured dark green in the image), localized to the mitochondrial inner membrane, catalyzes the conversion of glycerol 3-phosphate into glycerone phosphate.

## Reactions
1. Water + TG(18:3(6Z,9Z,12Z)/20:1(13Z)/18:0) => DG(18:3(6Z,9Z,12Z)/20:1(13Z)/0:0) + Stearic acid + Hydrogen Ion; catalysed by triacylglycerol lipase (SDP1); EC 3.1.1.3
2. Water + DG(18:3(6Z,9Z,12Z)/20:1(13Z)/0:0) => Gamma-Linolenic acid + Hydrogen Ion + MG(0:0/20:1(13Z)/0:0); catalysed by diglyceride lipase (?); EC 3.1.1.34/3.1.1.79
3. MG(0:0/20:1(13Z)/0:0) => MG(20:1(13Z)/0:0/0:0); spontaneous
4. Water + MG(20:1(13Z)/0:0/0:0) => Glycerol + Paullinic acid + Hydrogen Ion; catalysed by acylhydrolase (DSEL); EC 3.1.1.23
5. Glycerol + Adenosine triphosphate <=> Adenosine diphosphate + Hydrogen Ion + Glycerol 3-phosphate; catalysed by glycerol kinase (NHO1); EC 2.7.1.30
6. Transport: Glycerol 3-phosphate [Cytosol] => Glycerol 3-phosphate [Mitochondrial Inner Membrane]; transporter: glycerol 3-phosphate transporter (?)
7. Glycerol 3-phosphate + an electron-transfer quinone => Glycerone phosphate + electron-transfer quinol; catalysed by glycerol-3-phosphate dehydrogenase (SDP6); EC 1.1.5.3

## Linked pathways
diacylglycerol and triacylglycerol biosynthesis via TG(18:3(6Z,9Z,12Z)/20:1(13Z)/18:0)

## Proteins
glycerol kinase (NHO1, Q9M8L4); acylhydrolase (DSEL, O49523); glycerol 3-phosphate transporter (?, Z0Z000); glycerol-3-phosphate dehydrogenase (SDP6, Q9SS48); diglyceride lipase (?, Z0Z000); triacylglycerol lipase (SDP1, Q9LZA6)

## Metabolites
Adenosine diphosphate; Adenosine triphosphate; DG(18:3(6Z,9Z,12Z)/20:1(13Z)/0:0); Gamma-Linolenic acid; Glycerol; Glycerol 3-phosphate; Glycerone phosphate; Hydrogen Ion; MG(0:0/20:1(13Z)/0:0); MG(20:1(13Z)/0:0/0:0); Paullinic acid; Stearic acid; TG(18:3(6Z,9Z,12Z)/20:1(13Z)/18:0); Water; an electron-transfer quinone; electron-transfer quinol

## References
PMID 22303259, PMID 21477884, PMID 14756771, PMID 12586344, PMID 11130712, PMID 27862469, PMID 11130713